Transport, Outer Membrane in an organism or community that the file does not name
Subsystem of P2_C2 (Mvgnu/glyclact), a genome-scale metabolic model of an organism or community that the file does not name. It holds 73 reactions and 1 gene.
The model file names no subsystems; reactions are grouped by the subsystem or pathway that their identifiers have in BiGG, VMH, KEGG or MetaCyc, so a group may be only a fragment of its pathway.

1. 1,4-alpha-D-glucan transport via diffusion (extracellular to periplasm) irreversible, EC 2.4.1.161
   1,4-alpha-D-glucan [extracellular space] -> 1,4-alpha-D-glucan [periplasm]

2. 2 5 diketo D gluconate transport via diffusion  extracellular to periplasm
   2,5-diketo-D-gluconate [extracellular space] <-> 2,5-diketo-D-gluconate [periplasm]

3. 2-oxobutanoate transport via diffusion (extracellular to periplasm)
   2-Oxobutanoate [extracellular space] <-> 2-Oxobutanoate [periplasm]
   Genes: IIHBOHIA_00336

4. 3-methylbutanoic acid transport via diffusion (extracellular to periplasm)
   3-Methylbutanoic acid [extracellular space] <-> 3-Methylbutanoic acid [periplasm]
   Genes: IIHBOHIA_00336

5. P-aminobenzoyl glutamate transport via diffusion (extracellular to periplasm)
   4-aminobenzoyl-glutamate [extracellular space] <-> 4-aminobenzoyl-glutamate [periplasm]

6. 4-hydroxybenzaldehyde transport via diffusion (extracellular to periplasm)
   4-Hydroxybenzaldehyde [extracellular space] <-> 4-Hydroxybenzaldehyde [periplasm]
   Genes: IIHBOHIA_00336

7. 4-Hydroxybenzoate transport (extracellular)
   4-Hydroxybenzoate [extracellular space] <-> 4-Hydroxybenzoate [periplasm]
   Genes: IIHBOHIA_00336

8. 4 Oxopentanoate transport via diffusion
   4 Oxopentanoate [extracellular space] <-> 4 Oxopentanoate [periplasm]

9. D amino valeric acid transport via diffusion  extracellular to periplasm
   5-Aminopentanoate [extracellular space] <-> 5-Aminopentanoate [periplasm]

10. 6 acetylthiohexanoic acid transport via diffusion  extracellular to periplasm
   6 acetylthiohexanoic acid [extracellular space] -> 6 acetylthiohexanoic acid [periplasm]

11. L Alaninylhistidine transport via diffusion  extracellular to periplasm
   L alaninylhistidine [extracellular space] <-> L alaninylhistidine [periplasm]

12. L Alaninylleucine transport via diffusion  extracellular to periplasm
   L alaninylleucine [extracellular space] <-> L alaninylleucine [periplasm]

13. L Alaninylthreonine transport via diffusion  extracellular to periplasm
   L alaninylthreonine [extracellular space] <-> L alaninylthreonine [periplasm]

14. L Alaninyltryptophan transport via diffusion  extracellular to periplasm
   L alaninyltryptophan [extracellular space] <-> L alaninyltryptophan [periplasm]

15. Arsenate transporter (extracellular to periplasm)
   Arsenate [extracellular space] <-> Arsenate [periplasm]
   Genes: IIHBOHIA_00336

16. Biliverdin transport via diffusion  extracellular to periplasm
   Biliverdin cytosol [extracellular space] <-> Biliverdin cytosol [periplasm]

17. Butanol transport via diffusion (extracellular to periplasm)
   Butanol [extracellular space] <-> Butanol [periplasm]
   Genes: IIHBOHIA_00336

18. Benzyl alcohol transport via diffusion (extraorganism to periplasm)
   Benzyl alcohol [periplasm] <-> Benzyl alcohol [extracellular space]
   Genes: IIHBOHIA_00336

19. Benzaldehyde transport via diffusion (Extra-organism to periplasm)
   Benzaldehyde [periplasm] <-> Benzaldehyde [extracellular space]
   Genes: IIHBOHIA_00336

20. Benzoate transport via diffusion (extracellular to periplasm)
   Benzoate [extracellular space] <-> Benzoate [periplasm]
   Genes: IIHBOHIA_00336

21. L Carnosine transport via diffusion  extracellular to periplasm
   L-Carnosine [extracellular space] <-> L-Carnosine [periplasm]

22. CHOLS LPAREN ex RPAREN
   Choline sulfate [extracellular space] <-> Choline sulfate [periplasm]

23. Cinnamic acid transport  diffusion  extra organism
   Trans-Cinnamate [extracellular space] <-> Trans-Cinnamate [periplasm]

24. Co transport via diffusion (extracellular to periplasm)
   Carbon monoxide [extracellular space] <-> Carbon monoxide [periplasm]
   Genes: none (spontaneous)

25. Cromate transport via diffusion (extracellular to periplasm)
   Chromate [extracellular space] <-> Chromate [periplasm]
   Genes: IIHBOHIA_00336

26. D lysine transport via diffusion  extracellular to periplasm
   D-Lysine [extracellular space] <-> D-Lysine [periplasm]

27. D ornithine transport via diffusion  extracellular to periplasm
   D-Ornithine [extracellular space] <-> D-Ornithine [periplasm]

28. D valine transport via diffusion  extracellular to periplasm
   D Valine [extracellular space] <-> D Valine [periplasm]

29. FAD transport, outer membrane
   FAD [periplasm] <-> FAD [extracellular space]

30. Ferric-dicitrate transport via ton system (extracellular)
   Fe(III)dicitrate [extracellular space] + H+ [periplasm] -> Fe(III)dicitrate [periplasm] + H+ [cytosol]

31. Fe-enterobactin transport via ton system (extracellular)
   Fe-enterobactin [extracellular space] + H+ [periplasm] -> Fe-enterobactin [periplasm] + H+ [cytosol]

32. FMN transport, outer membrane
   FMN C17H19N4O9P [periplasm] <-> FMN C17H19N4O9P [extracellular space]

33. L Glycinylglutamine transport via diffusion  extracellular to periplasm
   L glycinylglutamine [extracellular space] <-> L glycinylglutamine [periplasm]

34. L Histidinylglycine transport via diffusion  extracellular to periplasm
   L glycinylglutamate [extracellular space] <-> L glycinylglutamate [periplasm]

35. L Glycinylglycine transport via diffusion  extracellular to periplasm
   Glycylglycine [extracellular space] <-> Glycylglycine [periplasm]

36. L Glycinylmethionine transport via diffusion  extracellular to periplasm
   L Glycinylmethionine [extracellular space] <-> L Glycinylmethionine [periplasm]

37. L GlyPhe transport via diffusion  extracellular to periplasm
   Glycylphenylalanine [extracellular space] <-> Glycylphenylalanine [periplasm]

38. L Glycinylserine transport via diffusion  extracellular to periplasm
   L glycinylserine [extracellular space] <-> L glycinylserine [periplasm]

39. Guanine transport via diffusion (extracellular to periplasm)
   Guanine [extracellular space] <-> Guanine [periplasm]
   Genes: IIHBOHIA_00336

40. S 3 Hydroxyacetylthio acid transport diffusion C40  extracellularperiplasm
   3 Hydroxy 4 acetylthiobutanoic acid [periplasm] <-> 3 Hydroxy 4 acetylthiobutanoic acid [extracellular space]

41. Hexadecanoate transport via facilitated irreversible diffusion (extracellular to periplasm)
   Hexadecanoate (n-C16:0) [extracellular space] -> Hexadecanoate (n-C16:0) [periplasm]

42. L Histidinylglycine transport via diffusion  extracellular to periplasm
   L histidinylglycine [extracellular space] <-> L histidinylglycine [periplasm]

43. L Histidinylhistidine transport via diffusion  extracellular to periplasm
   L histidinylhistidine [extracellular space] <-> L histidinylhistidine [periplasm]

44. Heptanoate transport via diffusion  extracellular to periplasm
   Heptanoate [extracellular space] -> Heptanoate [periplasm]

45. Isobutyrate transport via diffusion (extracellular to periplasm)
   Isobutyrate [extracellular space] <-> Isobutyrate [periplasm]
   Genes: IIHBOHIA_00336

46. Indole 3 acetate transport  exterior
   Indole 3 acetate [periplasm] <-> Indole 3 acetate [extracellular space]

47. L-cysteate transport via ABC system  (extracellular to periplasm)
   L-Cysteate [extracellular space] <-> L-Cysteate [periplasm]
   Genes: IIHBOHIA_00336

48. Leucylleucine transport via diffusion  extracellular to periplasm
   Leucylleucine [extracellular space] <-> Leucylleucine [periplasm]

49. Linoleic acid  n C182  transport periplasm
   Linoleic acid (all cis C18:2) n-6 [extracellular space] -> Linoleic acid (all cis C18:2) n-6 [periplasm]

50. MaltoseMaltotriose transport via diffusion (extracellular to periplasm) irreversible
   Maltose [extracellular space] -> Maltose [periplasm]

51. Cytosine transport in via diffusion
   5-Methylcytosine [extracellular space] <-> 5-Methylcytosine [periplasm]

52. Nonanoate transport via diffusion  extracellular to periplasm
   Nonanoate [extracellular space] -> Nonanoate [periplasm]

53. Oxalate:Formate antiporter (extracellular to periplasm)
   Oxalate [extracellular space] <-> Oxalate [periplasm]
   Genes: IIHBOHIA_00336

54. Pentasulfonate transport via diffusion  extracellular to periplasm
   Pentanesulfonate [extracellular space] <-> Pentanesulfonate [periplasm]

55. 1  Phenyldecanoic acid transport via diffusion  extracellular to periplasm
   10 Phenyldecanoic acid [extracellular space] -> 10 Phenyldecanoic acid [periplasm]

56. 7 Phenylheptanoic acid transport via diffusion  extracellular to periplasm
   7 Phenylheptanoic acid [extracellular space] -> 7 Phenylheptanoic acid [periplasm]

57. 6 Phenylhexanoic transport via diffusion  extracellular to periplasm
   6 Phenylhexanoic acid [extracellular space] -> 6 Phenylhexanoic acid [periplasm]

58. 9 Phenylnonanoic acid transport via diffusion  extracellular to periplasm
   9 Phenylnonanoic acid [extracellular space] -> 9 Phenylnonanoic acid [periplasm]

59. 8 Phenyloctanoic acid transport via diffusion  extracellular to periplasm
   8 Phenyloctanoic acid [extracellular space] -> 8 Phenyloctanoic acid [periplasm]

60. 5 Phenylvaleric acid transport via diffusion  extracellular to periplasm
   5 phenylvaleric acid [extracellular space] -> 5 phenylvaleric acid [periplasm]

61. Pentanoate transport via diffusion (extracellular to periplasm)
   Pentanoate [extracellular space] <-> Pentanoate [periplasm]
   Genes: IIHBOHIA_00336

62. 6E  Octadec 6 enoic acid transport via facilitated irreversible diffusion  extracellular to periplasm
   Petroselaidic acid [extracellular space] -> Petroselaidic acid [periplasm]

63. R 3 Hydroxy acid transport diffusion C140  extracellularperiplasm
   3 Hydroxytetradecanoic acid [periplasm] <-> 3 Hydroxytetradecanoic acid [extracellular space]

64. R 3 Hydroxyphenyl acid transport diffusion C50  extracellularperiplasm
   3 Hydroxy 5 phenylpentanoic acic [periplasm] <-> 3 Hydroxy 5 phenylpentanoic acic [extracellular space]

65. R 3 Hydroxyphenyl acid transport diffusion C60  extracellularperiplasm
   3 Hydroxy 6 phenylhexanoic acid [periplasm] <-> 3 Hydroxy 6 phenylhexanoic acid [extracellular space]

66. R 3 Hydroxyphenyl acid transport diffusion C70  extracellularperiplasm
   3 Hydroxy 7 phenylheptanoic acid [periplasm] <-> 3 Hydroxy 7 phenylheptanoic acid [extracellular space]

67. R 3 Hydroxyphenyl acid transport diffusion C80  extracellularperiplasm
   3 Hydroxy 8 phenyloctanoic acid [periplasm] <-> 3 Hydroxy 8 phenyloctanoic acid [extracellular space]

68. Salmochelin S4 Fe III transport via ton system extracellular
   H+ [periplasm] + Salmochelin-S4-Fe-III [extracellular space] -> H+ [cytosol] + Salmochelin-S4-Fe-III [periplasm]

69. Trinitrotoluene transport via diffusion  extracellular to periplasm  irreversible
   2 4 6 Trinitrotoluene [extracellular space] -> 2 4 6 Trinitrotoluene [periplasm]

70. Toluene  outer membrane porin transport
   Toluene [extracellular space] <-> Toluene [periplasm]
   Genes: IIHBOHIA_00336

71. Vacenic acid  transport via  extracellular to periplasm
   Vaccenic acid [extracellular space] -> Vaccenic acid [periplasm]

72. Vanillin transport via diffusion  extracellular to periplasm
   Vanillin [extracellular space] <-> Vanillin [periplasm]

73. Vanillate transport via diffusion  extracellular to periplasm
   Vanillate [extracellular space] <-> Vanillate [periplasm]